SRR9220802.asm1 (Gibbons-Lab/2021_microbiome_course_data): Anaplerotic Reactions
Organism: an organism or community that the file does not name
3 reactions and 4 genes.
The model file names no subsystems; reactions are grouped by the subsystem or pathway that their identifiers have in BiGG, VMH, KEGG or MetaCyc, so a group may be only a fragment of its pathway.

1. Inorganic diphosphatase, EC 3.6.1.1
   H2O + Diphosphate → H+ + 2 Phosphate  (cytosol)
   Genes: k141_16_150 or k141_16_338 or k141_7_49
   Rhea 24576, 24577; KEGG R00004; MetaNetX MNXR100808

2. Inorganic triphosphatase, EC 3.6.1.25
   H2O + Inorganic triphosphate → H+ + Phosphate + Diphosphate  (cytosol)
   Genes: k141_16_338
   Rhea 14157, 14158; KEGG R00138; MetaNetX MNXR103069

3. Phosphoenolpyruvate carboxylase, EC 4.1.1.31
   CO2 + H2O + Phosphoenolpyruvate → H+ + Oxaloacetate + Phosphate  (cytosol)
   Genes: k141_26_154
   Rhea 23072, 23073; KEGG R00345; MetaNetX MNXR103096

Genes: k141_16_150, k141_16_338, k141_7_49, k141_26_154